A KEGG organism pathway
Organism: Rhodococcus sp. ZPP (Prokaryotes > Bacteria > Actinomycetota > Rhodococcus)
Genes are placed on KEGG's reference pathway by orthology. The organism may not use every step.
Only part of this genome's gene assignments is listed here.

Reactions:
- 4-Methyl-2-oxopentanoate + Thiamin diphosphate => 3-Methyl-1-hydroxybutyl-ThPP. 4-Methyl-2-oxopentanoate + Thiamin diphosphate <=> 3-Methyl-1-hydroxybutyl-ThPP + CO2 (R07601, EC 1.2.4.4). Catalysed by 2-oxoisovalerate dehydrogenase E1 component subunit alpha: pdhA (HYG77_05720); 2-oxoisovalerate dehydrogenase E1 component: HYG77_30455.
- 3-Methyl-1-hydroxybutyl-ThPP + Enzyme N6-(lipoyl)lysine <=> [Dihydrolipoyllysine-residue (2-methylpropanoyl)transferase] S-(3-methylbutanoyl)dihydrolipoyllysine + Thiamin diphosphate (R07602, EC 1.2.4.4). Catalysed by 2-oxoisovalerate dehydrogenase E1 component subunit alpha: pdhA; 2-oxoisovalerate dehydrogenase E1 component: HYG77_30455.
- [Dihydrolipoyllysine-residue (2-methylpropanoyl)transferase] S-(3-methylbutanoyl)dihydrolipoyllysine => 3-Methylbutanoyl-CoA + Enzyme N6-(dihydrolipoyl)lysine. 3-Methylbutanoyl-CoA + Enzyme N6-(dihydrolipoyl)lysine <=> CoA + [Dihydrolipoyllysine-residue (2-methylpropanoyl)transferase] S-(3-methylbutanoyl)dihydrolipoyllysine (R04097, EC 2.3.1.168). Catalysed by 2-oxoisovalerate dehydrogenase E2 component (dihydrolipoyl transacylase): HYG77_05730.
- Enzyme N6-(dihydrolipoyl)lysine => Enzyme N6-(lipoyl)lysine. Enzyme N6-(dihydrolipoyl)lysine + NAD+ <=> Enzyme N6-(lipoyl)lysine + NADH + H+ (R07618, EC 1.8.1.4). Catalysed by dihydrolipoyl dehydrogenase: lpdA (HYG77_08400), lpdA (HYG77_17245).
- 3-Methylcrotonyl-CoA => 3-Methylglutaconyl-CoA. ATP + 3-Methylcrotonyl-CoA + HCO3- <=> ADP + Orthophosphate + 3-Methylglutaconyl-CoA (R04138, EC 6.4.1.4). Catalysed by 3-methylcrotonyl-CoA carboxylase beta subunit: HYG77_26800.
- 3-Methyl-2-oxobutanoic acid + Thiamin diphosphate => 2-Methyl-1-hydroxypropyl-ThPP. 3-Methyl-2-oxobutanoic acid + Thiamin diphosphate <=> 2-Methyl-1-hydroxypropyl-ThPP + CO2 (R07599, EC 1.2.4.4). Catalysed by 2-oxoisovalerate dehydrogenase E1 component subunit alpha: pdhA; 2-oxoisovalerate dehydrogenase E1 component: HYG77_30455.
- 2-Methyl-1-hydroxypropyl-ThPP + Enzyme N6-(lipoyl)lysine <=> [Dihydrolipoyllysine-residue (2-methylpropanoyl)transferase] S-(2-methylpropanoyl)dihydrolipoyllysine + Thiamin diphosphate (R07600, EC 1.2.4.4). Catalysed by 2-oxoisovalerate dehydrogenase E1 component subunit alpha: pdhA; 2-oxoisovalerate dehydrogenase E1 component: HYG77_30455.
- (S)-3-Methyl-2-oxopentanoic acid + Thiamin diphosphate => 2-Methyl-1-hydroxybutyl-ThPP. (S)-3-Methyl-2-oxopentanoic acid + Thiamin diphosphate <=> 2-Methyl-1-hydroxybutyl-ThPP + CO2 (R07603, EC 1.2.4.4). Catalysed by 2-oxoisovalerate dehydrogenase E1 component subunit alpha: pdhA; 2-oxoisovalerate dehydrogenase E1 component: HYG77_30455.
- Enzyme N6-(lipoyl)lysine + 2-Methyl-1-hydroxybutyl-ThPP => [Dihydrolipoyllysine-residue (2-methylpropanoyl)transferase] S-(2-methylbutanoyl)dihydrolipoyllysine + Thiamin diphosphate. 2-Methyl-1-hydroxybutyl-ThPP + Enzyme N6-(lipoyl)lysine <=> [Dihydrolipoyllysine-residue (2-methylpropanoyl)transferase] S-(2-methylbutanoyl)dihydrolipoyllysine + Thiamin diphosphate (R07604, EC 1.2.4.4). Catalysed by 2-oxoisovalerate dehydrogenase E1 component subunit alpha: pdhA; 2-oxoisovalerate dehydrogenase E1 component: HYG77_30455.
- [Dihydrolipoyllysine-residue (2-methylpropanoyl)transferase] S-(2-methylbutanoyl)dihydrolipoyllysine => (S)-2-Methylbutanoyl-CoA + Enzyme N6-(dihydrolipoyl)lysine. (S)-2-Methylbutanoyl-CoA + Enzyme N6-(dihydrolipoyl)lysine <=> CoA + [Dihydrolipoyllysine-residue (2-methylpropanoyl)transferase] S-(2-methylbutanoyl)dihydrolipoyllysine (R03174, EC 2.3.1.168). Catalysed by 2-oxoisovalerate dehydrogenase E2 component (dihydrolipoyl transacylase): HYG77_05730.
- 2-Methylbut-2-enoyl-CoA => (2S,3S)-3-Hydroxy-2-methylbutanoyl-CoA. (2S,3S)-3-Hydroxy-2-methylbutanoyl-CoA <=> 2-Methylbut-2-enoyl-CoA + H2O (R04204, EC 4.2.1.17). Catalysed by enoyl-CoA hydratase: HYG77_10695, HYG77_13605, HYG77_18225, HYG77_21810.
- 2-Methylacetoacetyl-CoA => Propanoyl-CoA + Acetyl-CoA. Propanoyl-CoA + Acetyl-CoA <=> CoA + 2-Methylacetoacetyl-CoA (R00927, EC 2.3.1.16). Catalysed by acetyl-CoA acyltransferase: HYG77_11620, HYG77_16495, HYG77_19665, HYG77_23020, HYG77_32400.
- Acetyl-CoA <=> Acetoacetyl-CoA. 2 Acetyl-CoA <=> CoA + Acetoacetyl-CoA (R00238, EC 2.3.1.16, 2.3.1.9). Catalysed by acetyl-CoA C-acetyltransferase: HYG77_20865, HYG77_24445; acetyl-CoA acyltransferase: HYG77_11620, HYG77_16495, HYG77_19665, HYG77_23020, HYG77_32400.
- [Dihydrolipoyllysine-residue (2-methylpropanoyl)transferase] S-(2-methylpropanoyl)dihydrolipoyllysine => 2-Methylpropanoyl-CoA + Enzyme N6-(dihydrolipoyl)lysine. 2-Methylpropanoyl-CoA + Enzyme N6-(dihydrolipoyl)lysine <=> CoA + [Dihydrolipoyllysine-residue (2-methylpropanoyl)transferase] S-(2-methylpropanoyl)dihydrolipoyllysine (R02662, EC 2.3.1.168). Catalysed by 2-oxoisovalerate dehydrogenase E2 component (dihydrolipoyl transacylase): HYG77_05730.
- 2-Methylprop-2-enoyl-CoA => (S)-3-Hydroxyisobutyryl-CoA. 2-Methylprop-2-enoyl-CoA + H2O <=> (S)-3-Hydroxyisobutyryl-CoA (R04224, EC 4.2.1.17). Catalysed by enoyl-CoA hydratase: HYG77_10695, HYG77_13605, HYG77_18225, HYG77_21810.
- (S)-3-Hydroxyisobutyrate <=> (S)-Methylmalonate semialdehyde. (S)-3-Hydroxyisobutyrate + NAD+ <=> (S)-Methylmalonate semialdehyde + NADH + H+ (R05066, EC 1.1.1.31). Catalysed by 3-hydroxyisobutyrate dehydrogenase: mmsB (HYG77_05605), mmsB (HYG77_14900).
- (S)-Methylmalonate semialdehyde => Methylmalonate. (S)-Methylmalonate semialdehyde + NAD+ + H2O <=> Methylmalonate + NADH + H+ (R03869, EC 1.2.1.3). Catalysed by aldehyde dehydrogenase (NAD+): HYG77_20775.
- 3-Methylcrotonyl-CoA <=> 3-Hydroxyisovaleryl-CoA. 3-Hydroxyisovaleryl-CoA <=> 3-Methylcrotonyl-CoA + H2O (R04137, EC 4.2.1.17). Catalysed by enoyl-CoA hydratase: HYG77_10695, HYG77_13605, HYG77_18225, HYG77_21810.
- Acetoacetate <=> Acetoacetyl-CoA. Succinyl-CoA + Acetoacetate <=> Succinate + Acetoacetyl-CoA (R00410, EC 2.8.3.5). Catalysed by 3-oxoacid CoA-transferase subunit B: HYG77_04400.
- Acetoacetate => Acetoacetyl-CoA. ATP + Acetoacetate + CoA <=> AMP + Diphosphate + Acetoacetyl-CoA (R01357, EC 6.2.1.16). Catalysed by acetoacetyl-CoA synthetase: HYG77_32490.
- L-Valine <=> 3-Methyl-2-oxobutanoic acid. L-Valine + H2O + NAD+ <=> 3-Methyl-2-oxobutanoic acid + Ammonia + NADH + H+ (R01434, EC 1.4.1.23). Catalysed by valine dehydrogenase (NAD+): HYG77_05890.
- 2-Methyl-3-oxopropanoate => Propanoyl-CoA. 2-Methyl-3-oxopropanoate + CoA + NAD+ <=> Propanoyl-CoA + CO2 + NADH + H+ (R00922, EC 1.2.1.27). Catalysed by malonate-semialdehyde dehydrogenase (acetylating) / methylmalonate-semialdehyde dehydrogenase: HYG77_05620, HYG77_15145.
- L-3-Aminoisobutanoate <=> (S)-Methylmalonate semialdehyde. L-3-Aminoisobutanoate + 2-Oxoglutarate <=> (S)-Methylmalonate semialdehyde + L-Glutamate (R04188, EC 2.6.1.22). Catalysed by 4-aminobutyrate aminotransferase / (S)-3-amino-2-methylpropionate transaminase / 5-aminovalerate transaminase: gabT (HYG77_23385).

Name of this pathway: Valine, leucine and isoleucine degradation - Rhodococcus sp. ZPP
KEGG pathway rhzp00280
Class: Metabolism > Amino acid metabolism
